One subsystem of Lahtvee2016 - Automatically generated model for S. cerevisiae - ref1 (BioModels MODEL1511100018), a genome-scale metabolic model of Saccharomyces cerevisiae: 5 reactions.

1. Aldose
   NADPH + D-xylose -> NADP(+) + xylitol  (cytosol)

2. glutathione oxidoreductase
   oxidized glutathione + NADPH -> 2 reduced glutathione + NADP(+)  (cytosol)

3. Model specific reaction, hydrolysis of acyl-CoA
   H2O + acyl CoAs -> CoA + acyl acids  (cytosol)

4. Model-specific reaction, used to group lipid formation for biomass production (carbon limited)
   1.5e-05 zymosterol + 0.000125 ergosta-5,7,22,24(28)-tetraen-3beta-ol + 0.005603 ergosterol + 9.6e-05 episterol + 0.000114 fecosterol + 5.6e-05 4,4-dimethylzymosterol + 3.2e-05 lanosterol + 0.002884 phosphatidylcholines + 0.001531 1-phosphatidyl-1D-myo-inositols + 0.000812 ergosterol-ester + 0.000781 triglycerides + 0.000697 phosphatidylethanolamines + 0.000373 phosphatidylserine + 0.000206 acyl acids + 6.6e-05 inositol-mannose-P-inositol-P-D-ceramide + 0.000351 inositol-mannose-P-inositol-P-P-ceramide -> lipids  (cytosol)

5. Biomass production, carbon limited
   0.003587 dAMP + 0.002432 dGMP + 0.051 AMP + 0.051 GMP + 0.003587 dTMP + 59.276 ATP + 0.028 L-tryptophan + 0.023371 alpha,alpha-trehalose + 0.32518 glycine + 0.35734 L-alanine + 0.04288 L-cysteine + 0.25371 L-serine + 0.17152 L-aspartate + 0.17152 L-asparagine + 0.19653 L-threonine + 0.268 L-glutamine + 0.25728 L-valine + 0.050027 L-methionine + 0.12864 L-proline + 0.268 L-glutamate + 0.17152 L-isoleucine + 0.25014 L-leucine + 0.23942 L-lysine + 0.13579 L-arginine + 0.075041 L-histidine + 0.11435 L-phenylalanine + 0.096481 L-tyrosine + 0.067 UMP + 0.002432 dCMP + 0.05 CMP + 0.02 sulfate + 1.1358 1,3-beta-D-glucan + 0.51852 glycogen + 0.82099 mannan + lipids -> 59.276 ADP + 59.305 phosphate + biomass  (cytosol)

Subsystem: Other